One subsystem of AGORA2 Streptococcus mutans NLML1, a genome-scale metabolic model of Streptococcus mutans NLML1, version 2.01: 4 reactions and 4 genes.

reaction | equation | compartment | EC | gene rule | PMID
6, 7-Dihydropteridine Reductase | 6,7-dihydrobiopterin + H+ + NADH -> NAD+ + 5,6,7,8-tetrahydrobiopterin | cytosol | 1.5.1.34 | SMU89_RS00500 or SMU89_RS07230 | -
GTP Cyclohydrolase I | GTP + H2O -> 7,8-dihydroneopterin 3-triphosphate(4-) + Formate + H+ | cytosol | 3.5.4.16 | 857114.3.309_1.peg | -
6-Pyruvoyltetrahydropterin Synthase | 7,8-dihydroneopterin 3-triphosphate(4-) -> 6-pyruvoyl-5,6,7,8-tetrahydropterin + triphosphate(5-) | cytosol | 4.2.3.12 | WP_002265145.1 | -
NADPH:6, 7-Dihydropteridine Oxidoreductase Ec:1.5.1.34 | 6,7-dihydrobiopterin + H+ + NADPH -> NADP+ + 5,6,7,8-tetrahydrobiopterin | cytosol | - | SMU89_RS00500 or SMU89_RS07230 | -

Genes: SMU89_RS00500, SMU89_RS07230, 857114.3.309_1.peg, WP_002265145.1

Subsystem: Tetrahydrobiopterin metabolism